GCA_000026225.1 (dienerlab/2026_strain_course): adipate degradation
Organism: an organism or community that the file does not name
54 reactions and 19 genes.

- ATP + CoA + Succinate ⇌ Phosphate + ADP + Succinyl-CoA in the cytosol. Succinate:CoA ligase (ADP-forming) (EC 6.2.1.5), encoded by (CU928158_2_1540 or CU928158_2_2267 or CU928158_2_3924) and (CU928158_2_1541 or CU928158_2_2266 or CU928158_2_3925).
- CoA + 3-Oxoadipyl-CoA → Acetyl-CoA + Succinyl-CoA in the cytosol. Succinyl-CoA:acetyl-CoA C-acyltransferase (EC 2.3.1.16, 2.3.1.9), encoded by CU928158_2_1505 or CU928158_2_1539 or CU928158_2_2641 or CU928158_2_3449 or CU928158_2_759 or CU928158_2_870.
- 2 H+ + FAD + Propionyl-CoA → Acrylyl-CoA + FADH2 in the cytosol. Propanoyl-CoA:(acceptor) 2,3-oxidoreductase (EC 1.3.8.7), no gene assigned.
- 3-Hydroxypropanoyl-CoA ⇌ H2O + Acrylyl-CoA in the cytosol. 3-Hydroxypropionyl-CoA hydro-lyase (EC 4.2.1.17), encoded by CU928158_2_1508 or CU928158_2_1509 or CU928158_2_3448 or CU928158_2_760.
- H+ + FAD + Palmitoyl-CoA → FADH2 + (2E)-Hexadecenoyl-CoA in the cytosol. Palmitoyl-CoA:oxygen 2-oxidoreductase (EC 1.3.8.7), encoded by CU928158_2_230.
- (S)-3-Hydroxyhexadecanoyl-CoA ⇌ H2O + (2E)-Hexadecenoyl-CoA in the cytosol. (S)-3-Hydroxyhexadecanoyl-CoA hydro-lyase (EC 4.2.1.17), encoded by CU928158_2_1508 or CU928158_2_1509 or CU928158_2_3448 or CU928158_2_760.
- NAD + (S)-3-Hydroxybutyryl-CoA ⇌ H+ + NADH + Acetoacetyl-CoA in the cytosol. (S)-3-Hydroxybutanoyl-CoA:NAD+ oxidoreductase (EC 1.1.1.35), encoded by CU928158_2_1507 or CU928158_2_3448 or CU928158_2_760.
- H+ + ATP + CoA + Itaconate ⇌ Phosphate + ADP + Itaconyl-CoA in the cytosol. Itaconate:CoA ligase (ADP-forming) (EC 6.2.1.5), encoded by (CU928158_2_1540 or CU928158_2_2267 or CU928158_2_3924) and (CU928158_2_1541 or CU928158_2_2266 or CU928158_2_3925).
- H+ + FAD + Octanoyl-CoA ⇌ FADH2 + (2E)-Octenoyl-CoA in the cytosol. Octanoyl-CoA:oxygen 2-oxidoreductase (EC 1.3.8.7), encoded by CU928158_2_230.
- (S)-Hydroxyoctanoyl-CoA ⇌ H2O + (2E)-Octenoyl-CoA in the cytosol. (S)-Hydroxyoctanoyl-CoA hydro-lyase (EC 4.2.1.17), encoded by CU928158_2_1508 or CU928158_2_1509 or CU928158_2_3448 or CU928158_2_760.
- H+ + FAD + Lauroyl-CoA ⇌ FADH2 + (2E)-Dodecenoyl-CoA in the cytosol. Lauroyl-CoA:(acceptor) 2,3-oxidoreductase (EC 1.3.8.7), encoded by CU928158_2_230.
- (S)-3-Hydroxydodecanoyl-CoA ⇌ H2O + (2E)-Dodecenoyl-CoA in the cytosol. (S)-3-Hydroxydodecanoyl-CoA hydro-lyase (EC 4.2.1.17), encoded by CU928158_2_1508 or CU928158_2_1509 or CU928158_2_3448 or CU928158_2_760.
- H+ + FAD + Myristoyl-CoA ⇌ FADH2 + (2E)-Tetradecenoyl-CoA in the cytosol. Tetradecanoyl-CoA:(acceptor) 2,3-oxidoreductase (EC 1.3.8.7), encoded by CU928158_2_230.
- (S)-3-Hydroxytetradecanoyl-CoA ⇌ H2O + (2E)-Tetradecenoyl-CoA in the cytosol. (S)-3-Hydroxytetradecanoyl-CoA hydro-lyase (EC 4.2.1.17), encoded by CU928158_2_1508 or CU928158_2_1509 or CU928158_2_3448 or CU928158_2_760.
- H+ + FAD + Isovaleryl-CoA → FADH2 + Dimethylacryloyl-CoA in the cytosol. 3-Methylbutanoyl-CoA:(acceptor) 2,3-oxidoreductase (EC 1.3.8.7), encoded by CU928158_2_4009.
- 3-Hydroxyisovaleryl-CoA ⇌ H2O + H+ + Dimethylacryloyl-CoA in the cytosol. 3-Hydroxyisopentyl-CoA hydro-lyase (EC 4.2.1.17), encoded by CU928158_2_1508 or CU928158_2_1509 or CU928158_2_3448 or CU928158_2_760.
- 2-methyl-3-hydroxy-butyryl-CoA ⇌ H2O + Tiglyl-CoA in the cytosol. (2S,3S)-3-Hydroxy-2-methylbutanoyl-CoA hydro-liase (EC 4.2.1.17), encoded by CU928158_2_1508 or CU928158_2_1509 or CU928158_2_3448 or CU928158_2_760.
- H2O + H+ + Tiglyl-CoA ⇌ 3-Hydroxy-2-methyl-butyryl-CoA in the cytosol. Enoyl-CoA-hydratase-1 (EC 4.2.1.17), encoded by CU928158_2_1508 or CU928158_2_1509 or CU928158_2_3448 or CU928158_2_760.
- H2O + Methacrylyl-CoA ⇌ (S)-3-Hydroxyisobutyryl-CoA in the cytosol. (S)-3-Hydroxyisobutyryl-CoA hydro-lyase (EC 4.2.1.17), encoded by CU928158_2_1508 or CU928158_2_1509 or CU928158_2_3448 or CU928158_2_760.
- NAD + (S)-3-Hydroxyhexadecanoyl-CoA ⇌ H+ + NADH + 3-Oxopalmitoyl-CoA in the cytosol. (S)-3-Hydroxyhexadecanoyl-CoA:NAD+ oxidoreductase (EC 1.1.1.35), encoded by CU928158_2_1507 or CU928158_2_3448 or CU928158_2_760.
- NAD + (S)-3-Hydroxydodecanoyl-CoA ⇌ H+ + NADH + 3-Oxododecanoyl-CoA in the cytosol. (S)-3-Hydroxydodecanoyl-CoA:NAD+ oxidoreductase (EC 1.1.1.35), encoded by CU928158_2_1507 or CU928158_2_3448 or CU928158_2_760.
- NAD + (S)-Hydroxydecanoyl-CoA ⇌ H+ + NADH + 3-Oxodecanoyl-CoA in the cytosol. (S)-Hydroxydecanoyl-CoA:NAD+ oxidoreductase (EC 1.1.1.35), encoded by CU928158_2_1507 or CU928158_2_3448 or CU928158_2_760.
- (S)-Hydroxydecanoyl-CoA ⇌ H2O + (2E)-Decenoyl-CoA in the cytosol. (S)-Hydroxydecanoyl-CoA hydro-lyase (EC 4.2.1.17), encoded by CU928158_2_1508 or CU928158_2_1509 or CU928158_2_3448 or CU928158_2_760.
- H+ + FAD + Decanoyl-CoA ⇌ FADH2 + (2E)-Decenoyl-CoA in the cytosol. Decanoyl-CoA:(acceptor) 2,3-oxidoreductase (EC 1.3.8.7), encoded by CU928158_2_230.
- NAD + (S)-Hydroxyoctanoyl-CoA ⇌ H+ + NADH + 3-Oxooctanoyl-CoA in the cytosol. (S)-Hydroxyoctanoyl-CoA:NAD+ oxidoreductase (EC 1.1.1.35), encoded by CU928158_2_1507 or CU928158_2_3448 or CU928158_2_760.
- NAD + (S)-Hydroxyhexanoyl-CoA ⇌ H+ + NADH + 3-Oxohexanoyl-CoA in the cytosol. (S)-Hydroxyhexanoyl-CoA:NAD+ oxidoreductase (EC 1.1.1.35), encoded by CU928158_2_1507 or CU928158_2_3448 or CU928158_2_760.
- (S)-Hydroxyhexanoyl-CoA ⇌ H2O + (2E)-Hexenoyl-CoA in the cytosol. (S)-Hydroxyhexanoyl-CoA hydro-lyase (EC 4.2.1.17), encoded by CU928158_2_1508 or CU928158_2_1509 or CU928158_2_3448 or CU928158_2_760.
- H+ + FAD + Hexanoyl-CoA ⇌ FADH2 + (2E)-Hexenoyl-CoA in the cytosol. Hexanoyl-CoA:(acceptor) 2,3-oxidoreductase (EC 1.3.8.7), no gene assigned.
- NAD + 3alpha,7alpha,24-Trihydroxy-5beta-cholestanoyl-CoA ⇌ H+ + NADH + 3alpha,7alpha-Dihydroxy-5beta-24-oxocholestanoyl-CoA in the cytosol. 3alpha,7alpha,24-trihydroxy-5beta-cholestanoyl-CoA:NAD+ oxidoreductase (EC 1.1.1.35), encoded by CU928158_2_1507 or CU928158_2_3448 or CU928158_2_760.
- NAD + 3alpha,7alpha,12alpha,24-Tetrahydroxy-5beta-cholestanoyl-CoA ⇌ H+ + NADH + 3alpha,7alpha,12alpha-Trihydroxy-5beta-24-oxocholestanoyl-CoA in the cytosol. 3alpha,7alpha,12alpha,24-tetrahydroxy-5beta-cholestanoyl-CoA:NAD+ oxidoreductase (EC 1.1.1.35), encoded by CU928158_2_1507 or CU928158_2_3448 or CU928158_2_760.
- NAD + (24R,25R)-3alpha,7alpha,12alpha,24-Tetrahydroxy-5beta-cholestan-26- oyl-CoA ⇌ H+ + NADH + 3alpha,7alpha,12alpha-Trihydroxy-5beta-24-oxocholestanoyl-CoA in the cytosol. 3alpha,7alpha,12alpha,24-tetrahydroxy-5beta-cholestanoyl-CoA:NAD+ oxidoreductase (EC 1.1.1.35), encoded by CU928158_2_1507 or CU928158_2_3448 or CU928158_2_760.
- NAD + (Hydroxymethylphenyl)succinyl-CoA ⇌ H+ + NADH + Benzoylsuccinyl-CoA in the cytosol. (3S)-3-Hydroxyacyl-CoA:NAD+ oxidoreductase (EC 1.1.1.35), encoded by CU928158_2_1507 or CU928158_2_3448 or CU928158_2_760.
- H2O + cis-2-Methyl-5-isopropylhexa-2,5-dienoyl-CoA ⇌ 3-Hydroxy-2,6-dimethyl-5-methylene-heptanoyl-CoA in the cytosol. cis-2-Methyl-5-isopropylhexa-2,5-dienoyl-CoA hydro-lyase (EC 4.2.1.17), encoded by CU928158_2_1508 or CU928158_2_1509 or CU928158_2_3448 or CU928158_2_760.
- H2O + trans-2-Methyl-5-isopropylhexa-2,5-dienoyl-CoA ⇌ 3-Hydroxy-2,6-dimethyl-5-methylene-heptanoyl-CoA in the cytosol. trans-2-Methyl-5-isopropylhexa-2,5-dienoyl-CoA hydro-lyase (EC 4.2.1.17), encoded by CU928158_2_1508 or CU928158_2_1509 or CU928158_2_3448 or CU928158_2_760.
- H+ + NADH + 3-Oxoadipyl-CoA → NAD + (3S)-3-Hydroxyadipyl-CoA in the cytosol. (S)-3-hydroxyacyl-CoA:NAD+ oxidoreductase (EC 1.1.1.35), encoded by CU928158_2_1507 or CU928158_2_3448 or CU928158_2_760.
- H2O + 5-Carboxy-2-pentenoyl-CoA ⇌ H+ + (3S)-3-Hydroxyadipyl-CoA in the cytosol. (3S)-3-hydroxyacyl-CoA hydro-lyase (EC 4.2.1.17), encoded by CU928158_2_1508 or CU928158_2_1509 or CU928158_2_3448 or CU928158_2_760.
- NAD + (S)-3-Hydroxyacyl-CoA ⇌ H+ + NADH + 3-Oxoacyl-CoA in the cytosol. (3S)-3-Hydroxyacyl-CoA:NAD+ oxidoreductase (EC 1.1.1.35), encoded by CU928158_2_1507 or CU928158_2_3448 or CU928158_2_760.
- (S)-3-Hydroxyacyl-CoA ⇌ H2O + trans-2-Enoyl-CoA in the cytosol. (3S)-3-Hydroxyacyl-CoA hydro-lyase (EC 4.2.1.17), encoded by CU928158_2_1508 or CU928158_2_1509 or CU928158_2_3448 or CU928158_2_760.
- (R)-3-Hydroxyacyl-CoA ⇌ H2O + cis-2,3-Dehydroacyl-CoA in the cytosol. (3R)-3-Hydroxyacyl-CoA hydro-lyase (EC 4.2.1.17), encoded by CU928158_2_1508 or CU928158_2_1509 or CU928158_2_3448 or CU928158_2_760.
- 2 H+ + Propionyl-CoA + Electron-transferring flavoprotein → Acrylyl-CoA + Reduced electron-transferring flavoprotein in the cytosol. Propanoyl-CoA:(acceptor) 2,3-oxidoreductase (EC 1.3.8.7), encoded by CU928158_2_230.
- H+ + NADH + 3-Oxotetradecanoyl-CoA → NAD + (S)-3-Hydroxytetradecanoyl-CoA in the cytosol. (S)-3-Hydroxytetradecanoyl-CoA:NAD+ oxidoreductase (EC 1.1.1.35), encoded by CU928158_2_1507 or CU928158_2_3448 or CU928158_2_760.
- 3-Hydroxy-OPC8-CoA ⇌ H2O + trans-2-Enoyl-OPC8-CoA in the cytosol. rxn07679 (EC 4.2.1.17), encoded by CU928158_2_1508 or CU928158_2_1509 or CU928158_2_3448 or CU928158_2_760.
- NAD + 3-Hydroxy-OPC8-CoA ⇌ H+ + NADH + 3-Oxo-OPC8-CoA in the cytosol. rxn07680 (EC 1.1.1.35), encoded by CU928158_2_1507 or CU928158_2_3448 or CU928158_2_760.
- 3-Hydroxy-OPC6-CoA ⇌ H2O + trans-2-Enoyl-OPC6-CoA in the cytosol. rxn07683 (EC 4.2.1.17), encoded by CU928158_2_1508 or CU928158_2_1509 or CU928158_2_3448 or CU928158_2_760.
- NAD + 3-Hydroxy-OPC6-CoA ⇌ H+ + NADH + 3-Oxo-OPC6-CoA in the cytosol. rxn07684 (EC 1.1.1.35), encoded by CU928158_2_1507 or CU928158_2_3448 or CU928158_2_760.
- 3-Hydroxy-OPC4-CoA ⇌ H2O + trans-2-Enoyl-OPC4-CoA in the cytosol. rxn07687 (EC 4.2.1.17), encoded by CU928158_2_1508 or CU928158_2_1509 or CU928158_2_3448 or CU928158_2_760.
- NAD + 3-Hydroxy-OPC4-CoA ⇌ H+ + NADH + 3-Oxo-OPC4-CoA in the cytosol. rxn07688 (EC 1.1.1.35), encoded by CU928158_2_1507 or CU928158_2_3448 or CU928158_2_760.
- H2O + (2E)-5-Methylhexa-2,4-dienoyl-CoA ⇌ 3-Hydroxy-5-methylhex-4-enoyl-CoA in the cytosol. 3-hydroxy-5-methylhex-4-enoyl-CoA hydro-lyase (EC 4.2.1.17), encoded by CU928158_2_1508 or CU928158_2_1509 or CU928158_2_3448 or CU928158_2_760.
- NAD + 3-Hydroxy-5-methylhex-4-enoyl-CoA ⇌ H+ + NADH + 5-Methyl-3-oxo-4-hexenoyl-CoA in the cytosol. 3-hydroxy-5-methylhex-4-enoyl-CoA:NAD+ oxidoreductase (EC 1.1.1.35), encoded by CU928158_2_1507 or CU928158_2_3448 or CU928158_2_760.
- 2 H+ + FAD + strcoa → FADH2 + (2E)-Octadecenoyl-CoA in the cytosol. acyl-CoA dehydrogenase (octadecanoyl-CoA) (EC 1.3.8.7), encoded by CU928158_2_230.
- (S)-3-Hydroxyoctadecanoyl-CoA ⇌ H2O + (2E)-Octadecenoyl-CoA in the cytosol. 3-hydroxyacyl-CoA dehydratase (3-hydroxyoctadecanoyl-CoA) (EC 4.2.1.17), encoded by CU928158_2_1508 or CU928158_2_1509 or CU928158_2_3448 or CU928158_2_760.
- NAD + (S)-3-Hydroxyoctadecanoyl-CoA → H+ + NADH + 3-Oxostearoyl-CoA in the cytosol. 3-hydroxyacyl-CoA dehydrogenase (3-oxooctadecanoyl-CoA) (EC 1.1.1.35), encoded by CU928158_2_1507 or CU928158_2_3448 or CU928158_2_760.
- H2O + H+ + Methacrylyl-CoA ⇌ 3-Hydroxyisobutyryl-CoA in the cytosol. Enoyl-CoA hydratase (EC 4.2.1.17), encoded by CU928158_2_1508 or CU928158_2_1509 or CU928158_2_3448 or CU928158_2_760.
- NAD + (2R)-3-hydroxy-2-methylpropanoate ⇌ H+ + NADH + (2S)-2-methyl-3-oxopropanoate in the cytosol. 3-Hydroxy-2-methylpropanoate:NAD+ oxidoreductase (EC 1.1.1.35), encoded by CU928158_2_1507 or CU928158_2_3448 or CU928158_2_760.